ecMouseGEM (ecModels, model): Isolated (part 2 of 5)
Organism: an organism that the file does not name
1343 reactions and 932 genes.

- H2O + NAD+ + perillyl aldehyde -> pmet_MA-R09564 in the mitochondria. (arm), encoded by Aldh1b1 or Aldh2 or Aldh7a1.
- 7.9365e-05 prot_Q9CZS1 [cytosol] + pmet_MA-R09564 [mitochondria] -> 2 H+ [mitochondria] + NADH [mitochondria] + perillic acid [mitochondria]. (No1), encoded by Aldh1b1.
- 7.9365e-05 prot_P47738 [cytosol] + pmet_MA-R09564 [mitochondria] -> 2 H+ [mitochondria] + NADH [mitochondria] + perillic acid [mitochondria]. (No2), encoded by Aldh2.
- 7.9365e-05 prot_Q9DBF1 [cytosol] + pmet_MA-R09564 [mitochondria] -> 2 H+ [mitochondria] + NADH [mitochondria] + perillic acid [mitochondria]. (No3), encoded by Aldh7a1.
- H2O [mitochondria] + trans-2-methyl-5-isopropylhexa-2,5-dienoyl-CoA [mitochondria] + 4.085e-05 prot_Q9JLZ3 [cytosol] -> 3-hydroxy-2,6-dimethyl-5-methylene-heptanoyl-CoA [mitochondria]. (No1), encoded by Auh.
- H2O + trans-2-methyl-5-isopropylhexa-2,5-dienoyl-CoA -> pmet_MA-R09566 in the peroxisome. (arm), encoded by Ech1 or Ehhadh.
- 5.6805e-08 prot_O35459 [cytosol] + pmet_MA-R09566 [peroxisome] -> 3-hydroxy-2,6-dimethyl-5-methylene-heptanoyl-CoA [peroxisome]. (No1), encoded by Ech1.
- 4.9017e-08 prot_Q9DBM2 [cytosol] + pmet_MA-R09566 [peroxisome] -> 3-hydroxy-2,6-dimethyl-5-methylene-heptanoyl-CoA [peroxisome]. (No2), encoded by Ehhadh.
- cis-2-methyl-5-isopropylhexa-2,5-dienoyl-CoA [mitochondria] + H2O [mitochondria] + 4.085e-05 prot_Q9JLZ3 [cytosol] -> 3-hydroxy-2,6-dimethyl-5-methylene-heptanoyl-CoA [mitochondria]. (No1), encoded by Auh.
- cis-2-methyl-5-isopropylhexa-2,5-dienoyl-CoA + H2O -> pmet_MA-R09568 in the peroxisome. (arm), encoded by Ech1 or Ehhadh.
- 5.6805e-08 prot_O35459 [cytosol] + pmet_MA-R09568 [peroxisome] -> 3-hydroxy-2,6-dimethyl-5-methylene-heptanoyl-CoA [peroxisome]. (No1), encoded by Ech1.
- 4.9017e-08 prot_Q9DBM2 [cytosol] + pmet_MA-R09568 [peroxisome] -> 3-hydroxy-2,6-dimethyl-5-methylene-heptanoyl-CoA [peroxisome]. (No2), encoded by Ehhadh.
- H2O + P1,P4-bis(5-adenosyl)-tetraphosphate + 1.2077e-05 prot_P56380 -> AMP + ATP + 2 H+ in the cytosol. (No1), encoded by Nudt2.
- gamma-glutamyl-beta-cyanoalanine + H2O -> pmet_MA-R09571 in the extracellular. (arm), encoded by Ggt1 or Ggt5 or Ggt6 or Ggt7.
- 2.2222e-07 prot_Q60928 [cytosol] + pmet_MA-R09571 [extracellular] -> glutamate [extracellular] + H+ [extracellular] + L-3-cyanoalanine [extracellular]. (No1), encoded by Ggt1.
- glutamate + 2 H+ + L-3-cyanoalanine -> pmet_MA-R09572 in the extracellular. (arm), encoded by Ggt1 or Ggt5 or Ggt6 or Ggt7.
- 2.2222e-07 prot_Q60928 [cytosol] + pmet_MA-R09572 [extracellular] -> CO2 [extracellular] + gamma-glutamyl-3-aminopropiononitrile [extracellular] + H2O [extracellular]. (No1), encoded by Ggt1.
- 2.2222e-07 prot_Q9Z2A9 [cytosol] + pmet_MA-R09572 [extracellular] -> CO2 [extracellular] + gamma-glutamyl-3-aminopropiononitrile [extracellular] + H2O [extracellular]. (No2), encoded by Ggt5.
- 2.2222e-07 prot_Q6PDE7 [cytosol] + pmet_MA-R09572 [extracellular] -> CO2 [extracellular] + gamma-glutamyl-3-aminopropiononitrile [extracellular] + H2O [extracellular]. (No3), encoded by Ggt6.
- 2.2222e-07 prot_Q99JP7 [cytosol] + pmet_MA-R09572 [extracellular] -> CO2 [extracellular] + gamma-glutamyl-3-aminopropiononitrile [extracellular] + H2O [extracellular]. (No4), encoded by Ggt7.
- 2.2222e-07 prot_Q9Z2A9 [cytosol] + pmet_MA-R09571 [extracellular] -> glutamate [extracellular] + H+ [extracellular] + L-3-cyanoalanine [extracellular]. (No2), encoded by Ggt5.
- 2.2222e-07 prot_Q6PDE7 [cytosol] + pmet_MA-R09571 [extracellular] -> glutamate [extracellular] + H+ [extracellular] + L-3-cyanoalanine [extracellular]. (No3), encoded by Ggt6.
- 2.2222e-07 prot_Q99JP7 [cytosol] + pmet_MA-R09571 [extracellular] -> glutamate [extracellular] + H+ [extracellular] + L-3-cyanoalanine [extracellular]. (No4), encoded by Ggt7.
- 4-hydroxy-all-trans-retinyl-acetate + UDP-glucuronate -> pmet_MA-R09573 in the cytosol. (arm), encoded by Ugt1a1 or Ugt1a2 or Ugt1a5 or Ugt1a6b or Ugt1a7c or Ugt1a9 or Ugt2a1 or Ugt2a3 or Ugt2b1 or Ugt3a1 or Ugt3a2.
- 0.0034722 prot_Q63886 + pmet_MA-R09573 -> H+ + rac-4-hydroxy-4-O-(beta-D-glucuronide)-all-trans-retinyl-acetate + UDP in the cytosol. (No1), encoded by Ugt1a1.
- 0.0034722 prot_P70691 + pmet_MA-R09573 -> H+ + rac-4-hydroxy-4-O-(beta-D-glucuronide)-all-trans-retinyl-acetate + UDP in the cytosol. (No2), encoded by Ugt1a2.
- 0.0034722 prot_Q6ZQM8 + pmet_MA-R09573 -> H+ + rac-4-hydroxy-4-O-(beta-D-glucuronide)-all-trans-retinyl-acetate + UDP in the cytosol. (No3), no gene assigned.
- 0.0034722 prot_Q62452 + pmet_MA-R09573 -> H+ + rac-4-hydroxy-4-O-(beta-D-glucuronide)-all-trans-retinyl-acetate + UDP in the cytosol. (No4), encoded by Ugt1a7c.
- 0.0034722 prot_Q80X89 + pmet_MA-R09573 -> H+ + rac-4-hydroxy-4-O-(beta-D-glucuronide)-all-trans-retinyl-acetate + UDP in the cytosol. (No5), encoded by Ugt1a9.
- 0.0034722 prot_Q8BWQ1 + pmet_MA-R09573 -> H+ + rac-4-hydroxy-4-O-(beta-D-glucuronide)-all-trans-retinyl-acetate + UDP in the cytosol. (No6), encoded by Ugt2a1.
- 0.0034722 prot_Q3UP75 + pmet_MA-R09573 -> H+ + rac-4-hydroxy-4-O-(beta-D-glucuronide)-all-trans-retinyl-acetate + UDP in the cytosol. (No7), encoded by Ugt2a3.
- 0.0034722 prot_Q8JZZ0 + pmet_MA-R09573 -> H+ + rac-4-hydroxy-4-O-(beta-D-glucuronide)-all-trans-retinyl-acetate + UDP in the cytosol. (No8), no gene assigned.
- 4-hydroxy-all-trans-retinyl-acetate + UDP-glucuronate -> pmet_MA-R09574 in the endoplasmic reticulum. (arm), encoded by Ugt1a1 or Ugt1a2 or Ugt1a5 or Ugt1a6b or Ugt1a7c or Ugt1a9 or Ugt2a1 or Ugt2a3 or Ugt2b1 or Ugt3a1 or Ugt3a2.
- 0.0034722 prot_Q63886 [cytosol] + pmet_MA-R09574 [endoplasmic reticulum] -> H+ [endoplasmic reticulum] + rac-4-hydroxy-4-O-(beta-D-glucuronide)-all-trans-retinyl-acetate [endoplasmic reticulum] + UDP [endoplasmic reticulum]. (No1), encoded by Ugt1a1.
- 0.0034722 prot_P70691 [cytosol] + pmet_MA-R09574 [endoplasmic reticulum] -> H+ [endoplasmic reticulum] + rac-4-hydroxy-4-O-(beta-D-glucuronide)-all-trans-retinyl-acetate [endoplasmic reticulum] + UDP [endoplasmic reticulum]. (No2), encoded by Ugt1a2.
- 0.0034722 prot_Q6ZQM8 [cytosol] + pmet_MA-R09574 [endoplasmic reticulum] -> H+ [endoplasmic reticulum] + rac-4-hydroxy-4-O-(beta-D-glucuronide)-all-trans-retinyl-acetate [endoplasmic reticulum] + UDP [endoplasmic reticulum]. (No3), no gene assigned.
- 0.0034722 prot_Q62452 [cytosol] + pmet_MA-R09574 [endoplasmic reticulum] -> H+ [endoplasmic reticulum] + rac-4-hydroxy-4-O-(beta-D-glucuronide)-all-trans-retinyl-acetate [endoplasmic reticulum] + UDP [endoplasmic reticulum]. (No4), encoded by Ugt1a7c.
- 0.0034722 prot_Q80X89 [cytosol] + pmet_MA-R09574 [endoplasmic reticulum] -> H+ [endoplasmic reticulum] + rac-4-hydroxy-4-O-(beta-D-glucuronide)-all-trans-retinyl-acetate [endoplasmic reticulum] + UDP [endoplasmic reticulum]. (No5), encoded by Ugt1a9.
- 0.0034722 prot_Q8BWQ1 [cytosol] + pmet_MA-R09574 [endoplasmic reticulum] -> H+ [endoplasmic reticulum] + rac-4-hydroxy-4-O-(beta-D-glucuronide)-all-trans-retinyl-acetate [endoplasmic reticulum] + UDP [endoplasmic reticulum]. (No6), encoded by Ugt2a1.
- 0.0034722 prot_Q3UP75 [cytosol] + pmet_MA-R09574 [endoplasmic reticulum] -> H+ [endoplasmic reticulum] + rac-4-hydroxy-4-O-(beta-D-glucuronide)-all-trans-retinyl-acetate [endoplasmic reticulum] + UDP [endoplasmic reticulum]. (No7), encoded by Ugt2a3.
- 0.0034722 prot_Q8JZZ0 [cytosol] + pmet_MA-R09574 [endoplasmic reticulum] -> H+ [endoplasmic reticulum] + rac-4-hydroxy-4-O-(beta-D-glucuronide)-all-trans-retinyl-acetate [endoplasmic reticulum] + UDP [endoplasmic reticulum]. (No8), no gene assigned.
- 5-methyltetrahydropteroyltri-L-glutamate + selenohomocysteine + 0.011574 prot_A6H5Y3 -> selenomethionine + tetrahydropteroyltri-L-glutamate in the cytosol. (No1), encoded by Mtr.
- ATP + protamine -> pmet_MA-R09579 in the cytosol. (arm), encoded by (Braf and Raf1) or (Stk3 and Stk4) or (Trpm6 and Trpm7) or (Csnk2a1 and Csnk2a2) or Aak1 or Aatk or Akt1 or Akt2 or Akt3 or Araf or Atm or Atr or Aurka or Aurkb or Bcr or Bmp2k or Brsk1 or Brsk2 or Bub1 or Bub1b or Cask or Cdc42bpa or Cdc42bpb or Cdc42bpg or Cdc7 or Chek1 or Chek2 or Cit or Csnk1a1 or Csnk1d or Csnk1e or Csnk1g1 or Csnk1g2 or Csnk1g3 or Dapk1 or Dapk2 or Dapk3 or Dclk1 or Dclk2 or Dmpk or Dstyk or Eif2ak1 or Eif2ak2 or Eif2ak3 or Eif2ak4 or Ern1 or Ern2 or Gak or Gm7207 or Gtf2f1 or Hipk1 or Hipk2 or Hipk3 or Hunk or Ilk or Irak1 or Irak2 or Irak3 or Irak4 or Kalrn or Lats1 or Lats2 or Limk1 or Limk2 or Lrrk1 or Lrrk2 or Map3k21 or Map4k1 or Map4k2 or Map4k3 or Map4k4 or Map4k5 or Mapkapk2 or Mapkapk3 or Mapkapk5 or Mark1 or Mark2 or Mark3 or Mark4 or Mast1 or Mast2 or Mast3 or Mast4 or Mastl or Melk or Mink1 or Mknk1 or Mknk2 or Mlkl or Mos or Mylk4 or Myo3a or Myo3b or Nek1 or Nek11 or Nek2 or Nek3 or Nek4 or Nek5 or Nek6 or Nek7 or Nek8 or Nek9 or Nuak1 or Nuak2 or Oxsr1 or Pak1 or Pak2 or Pak3 or Pak4 or Pak5 or Pak6 or Pask or Pdpk1 or Pik3r4 or Pim1 or Pim2 or Pim3 or Pink1 or Pkmyt1 or Prkar1a or Prkar1b or Prkar2a or Prkar2b or Prkcsh or Prkdc or Prpf4b or Pskh1 or Riok1 or Riok2 or Riok3 or Ripk1 or Ripk2 or Ripk3 or Ripk4 or Rock1 or Rock2 or Rps6ka1 or Rps6ka2 or Rps6ka3 or Rps6ka4 or Rps6ka5 or Rps6ka6 or Rps6kb1 or Rps6kb2 or Rps6kc1 or Sbk1 or Sgk1 or Sgk2 or Sgk3 or Sik2 or Sik3 or Slk or Smg1 or Snrk or Speg or Srpk1 or Srpk2 or Srpk3 or Stk10 or Stk16 or Stk17b or Stk19 or Stk24 or Stk26 or Stk31 or Stk32a or Stk32b or Stk32c or Stk33 or Stk35 or Stk36 or Stk38 or Stk38l or Stk39 or Taf1 or Taok1 or Taok2 or Taok3 or Tlk1 or Tlk2 or Tnik or Trio or Trp53rka or Tssk1 or Tssk2 or Tssk3 or Tssk4 or Tssk6 or Ttn or Uhmk1 or Ulk1 or Ulk2 or Ulk3 or Ulk4 or Vnn3 or Vrk1 or Vrk2 or Vrk3 or Wee1 or Wee2 or Wnk1 or Wnk2 or Wnk3 or Wnk4.
- 1.4172e-05 prot_P28028 + 1.4172e-05 prot_Q99N57 + pmet_MA-R09579 -> ADP + O-phosphoprotamine in the cytosol. (No1), encoded by Braf and Raf1.
- 1.4172e-05 prot_Q99KH8 + 1.4172e-05 prot_Q9JI11 + pmet_MA-R09579 -> ADP + O-phosphoprotamine in the cytosol. (No2), encoded by Stk3 and Stk4.
- 1.4172e-05 prot_Q8CIR4 + 1.4172e-05 prot_Q923J1 + pmet_MA-R09579 -> ADP + O-phosphoprotamine in the cytosol. (No3), encoded by Trpm6 and Trpm7.
- 1.4172e-05 prot_O54833 + 1.4172e-05 prot_Q60737 + pmet_MA-R09579 -> ADP + O-phosphoprotamine in the cytosol. (No4), encoded by Csnk2a1 and Csnk2a2.
- 1.4172e-05 prot_Q3UHJ0 + pmet_MA-R09579 -> ADP + O-phosphoprotamine in the cytosol. (No5), encoded by Aak1.
- 1.4172e-05 prot_Q80YE4 + pmet_MA-R09579 -> ADP + O-phosphoprotamine in the cytosol. (No6), encoded by Aatk.
- 1.4172e-05 prot_P31750 + pmet_MA-R09579 -> ADP + O-phosphoprotamine in the cytosol. (No7), encoded by Akt1.
- 1.4172e-05 prot_Q60823 + pmet_MA-R09579 -> ADP + O-phosphoprotamine in the cytosol. (No8), encoded by Akt2.
- 1.4172e-05 prot_Q9WUA6 + pmet_MA-R09579 -> ADP + O-phosphoprotamine in the cytosol. (No9), encoded by Akt3.
- 1.4172e-05 prot_P04627 + pmet_MA-R09579 -> ADP + O-phosphoprotamine in the cytosol. (No10), encoded by Araf.
- 1.4172e-05 prot_Q62388 + pmet_MA-R09579 -> ADP + O-phosphoprotamine in the cytosol. (No11), encoded by Atm.
- 1.4172e-05 prot_Q9JKK8 + pmet_MA-R09579 -> ADP + O-phosphoprotamine in the cytosol. (No12), encoded by Atr.
- 1.4172e-05 prot_P97477 + pmet_MA-R09579 -> ADP + O-phosphoprotamine in the cytosol. (No13), encoded by Aurka.
- 1.4172e-05 prot_O70126 + pmet_MA-R09579 -> ADP + O-phosphoprotamine in the cytosol. (No14), encoded by Aurkb.
- 1.4172e-05 prot_Q6PAJ1 + pmet_MA-R09579 -> ADP + O-phosphoprotamine in the cytosol. (No15), encoded by Bcr.
- 1.4172e-05 prot_Q91Z96 + pmet_MA-R09579 -> ADP + O-phosphoprotamine in the cytosol. (No16), encoded by Bmp2k.
- 1.4172e-05 prot_Q5RJI5 + pmet_MA-R09579 -> ADP + O-phosphoprotamine in the cytosol. (No17), encoded by Brsk1.
- 1.4172e-05 prot_Q69Z98 + pmet_MA-R09579 -> ADP + O-phosphoprotamine in the cytosol. (No18), encoded by Brsk2.
- 1.4172e-05 prot_O08901 + pmet_MA-R09579 -> ADP + O-phosphoprotamine in the cytosol. (No19), encoded by Bub1.
- 1.4172e-05 prot_Q9Z1S0 + pmet_MA-R09579 -> ADP + O-phosphoprotamine in the cytosol. (No20), encoded by Bub1b.
- 1.4172e-05 prot_O70589 + pmet_MA-R09579 -> ADP + O-phosphoprotamine in the cytosol. (No21), encoded by Cask.
- 1.4172e-05 prot_Q3UU96 + pmet_MA-R09579 -> ADP + O-phosphoprotamine in the cytosol. (No22), encoded by Cdc42bpa.
- 1.4172e-05 prot_Q7TT50 + pmet_MA-R09579 -> ADP + O-phosphoprotamine in the cytosol. (No23), encoded by Cdc42bpb.
- 1.4172e-05 prot_Q80UW5 + pmet_MA-R09579 -> ADP + O-phosphoprotamine in the cytosol. (No24), encoded by Cdc42bpg.
- 1.4172e-05 prot_Q9Z0H0 + pmet_MA-R09579 -> ADP + O-phosphoprotamine in the cytosol. (No25), encoded by Cdc7.
- 1.4172e-05 prot_O35280 + pmet_MA-R09579 -> ADP + O-phosphoprotamine in the cytosol. (No26), encoded by Chek1.
- 1.4172e-05 prot_Q9Z265 + pmet_MA-R09579 -> ADP + O-phosphoprotamine in the cytosol. (No27), encoded by Chek2.
- 1.4172e-05 prot_P49025 + pmet_MA-R09579 -> ADP + O-phosphoprotamine in the cytosol. (No28), encoded by Cit.
- 1.4172e-05 prot_Q8BK63 + pmet_MA-R09579 -> ADP + O-phosphoprotamine in the cytosol. (No29), encoded by Csnk1a1.
- 1.4172e-05 prot_Q9DC28 + pmet_MA-R09579 -> ADP + O-phosphoprotamine in the cytosol. (No30), encoded by Csnk1d.
- 1.4172e-05 prot_Q9JMK2 + pmet_MA-R09579 -> ADP + O-phosphoprotamine in the cytosol. (No31), encoded by Csnk1e.
- 1.4172e-05 prot_Q8BTH8 + pmet_MA-R09579 -> ADP + O-phosphoprotamine in the cytosol. (No32), encoded by Csnk1g1.
- 1.4172e-05 prot_Q8BVP5 + pmet_MA-R09579 -> ADP + O-phosphoprotamine in the cytosol. (No33), encoded by Csnk1g2.
- 1.4172e-05 prot_Q8C4X2 + pmet_MA-R09579 -> ADP + O-phosphoprotamine in the cytosol. (No34), encoded by Csnk1g3.
- 1.4172e-05 prot_Q80YE7 + pmet_MA-R09579 -> ADP + O-phosphoprotamine in the cytosol. (No35), encoded by Dapk1.
- 1.4172e-05 prot_Q8VDF3 + pmet_MA-R09579 -> ADP + O-phosphoprotamine in the cytosol. (No36), encoded by Dapk2.
- 1.4172e-05 prot_O54784 + pmet_MA-R09579 -> ADP + O-phosphoprotamine in the cytosol. (No37), encoded by Dapk3.
- 1.4172e-05 prot_Q9JLM8 + pmet_MA-R09579 -> ADP + O-phosphoprotamine in the cytosol. (No38), encoded by Dclk1.
- 1.4172e-05 prot_Q6PGN3 + pmet_MA-R09579 -> ADP + O-phosphoprotamine in the cytosol. (No39), encoded by Dclk2.
- 1.4172e-05 prot_P54265 + pmet_MA-R09579 -> ADP + O-phosphoprotamine in the cytosol. (No40), encoded by Dmpk.
- 0.003268 prot_Q6XUX1 + pmet_MA-R09579 -> ADP + O-phosphoprotamine in the cytosol. (No41), encoded by Dstyk.
- 1.4172e-05 prot_Q9Z2R9 + pmet_MA-R09579 -> ADP + O-phosphoprotamine in the cytosol. (No42), encoded by Eif2ak1.
- 5.0505e-06 prot_Q03963 + pmet_MA-R09579 -> ADP + O-phosphoprotamine in the cytosol. (No43), encoded by Eif2ak2.
- 1.4172e-05 prot_Q9Z2B5 + pmet_MA-R09579 -> ADP + O-phosphoprotamine in the cytosol. (No44), encoded by Eif2ak3.
- 1.4172e-05 prot_Q9QZ05 + pmet_MA-R09579 -> ADP + O-phosphoprotamine in the cytosol. (No45), encoded by Eif2ak4.
- 1.4172e-05 prot_Q9EQY0 + pmet_MA-R09579 -> ADP + O-phosphoprotamine in the cytosol. (No46), encoded by Ern1.
- 1.4172e-05 prot_Q9Z2E3 + pmet_MA-R09579 -> ADP + O-phosphoprotamine in the cytosol. (No47), encoded by Ern2.
- 1.4172e-05 prot_Q99KY4 + pmet_MA-R09579 -> ADP + O-phosphoprotamine in the cytosol. (No48), encoded by Gak.
- 2.1368e-06 prot_Q3THK3 + pmet_MA-R09579 -> ADP + O-phosphoprotamine in the cytosol. (No49), encoded by Gtf2f1.
- 1.4172e-05 prot_O88904 + pmet_MA-R09579 -> ADP + O-phosphoprotamine in the cytosol. (No50), encoded by Hipk1.
- 2 GSH + insulin-(SS) -> pmet_MA-R09806 in the cytosol. (arm), encoded by P4hb or Pdia2 or Pdia3 or Pdia4 or Pdia5 or Pdia6 or Tmx3.
- pmet_MA-R09806 + 0.01634 prot_P09103 -> GSSG + Insulin-(SH)2 in the cytosol. (No1), encoded by P4hb.
- 0.01634 prot_D3Z6P0 + pmet_MA-R09806 -> GSSG + Insulin-(SH)2 in the cytosol. (No2), encoded by Pdia2.
- pmet_MA-R09806 + 0.01634 prot_P27773 -> GSSG + Insulin-(SH)2 in the cytosol. (No3), encoded by Pdia3.
- pmet_MA-R09806 + 0.01634 prot_P08003 -> GSSG + Insulin-(SH)2 in the cytosol. (No4), encoded by Pdia4.
- pmet_MA-R09806 + 0.01634 prot_Q921X9 -> GSSG + Insulin-(SH)2 in the cytosol. (No5), encoded by Pdia5.
- pmet_MA-R09806 + 0.01634 prot_Q922R8 -> GSSG + Insulin-(SH)2 in the cytosol. (No6), encoded by Pdia6.
- pmet_MA-R09806 + 0.01634 prot_Q8BXZ1 -> GSSG + Insulin-(SH)2 in the cytosol. (No7), encoded by Tmx3.
- 7-peroxy-docosahexaenoate + H+ -> DHA + O2- in the cytosol. MA-R01403, no gene assigned.
- DHA + O2- -> 10-peroxy-docosahexaenoate + H+ in the cytosol. MA-R01405, no gene assigned.
- 10-peroxy-docosahexaenoate + ascorbate + O2 -> 14-hydroperoxy-H4-neuroprostane + monodehydroascorbate in the cytosol. MA-R01415, no gene assigned.
- 14-hydroperoxy-H4-neuroprostane + ascorbate -> 14-hydroxy-E4-neuroprostane + dehydroascorbic acid + H2O in the cytosol. MA-R01428, no gene assigned.
- 14-hydroxy-E4-neuroprostane + dehydroascorbic acid + H2O -> 14-hydroperoxy-H4-neuroprostane + ascorbate in the cytosol. (reversible), no gene assigned.
- 14-hydroperoxy-H4-neuroprostane + ascorbate -> 14-hydroxy-D4-neuroprostane + dehydroascorbic acid + H2O in the cytosol. MA-R01429, no gene assigned.
- 14-hydroxy-D4-neuroprostane + dehydroascorbic acid + H2O -> 14-hydroperoxy-H4-neuroprostane + ascorbate in the cytosol. (reversible), no gene assigned.
- 7-hydroperoxy-H4-neuroprostane + ascorbate -> 7-hydroxy-E4-neuroprostane + dehydroascorbic acid + H2O in the cytosol. MA-R01420, no gene assigned.
- 7-hydroxy-E4-neuroprostane + dehydroascorbic acid + H2O -> 7-hydroperoxy-H4-neuroprostane + ascorbate in the cytosol. (reversible), no gene assigned.
- 7-hydroperoxy-H4-neuroprostane + ascorbate -> 7-hydroxy-D4-neuroprostane + dehydroascorbic acid + H2O in the cytosol. MA-R01421, no gene assigned.
- 7-hydroxy-D4-neuroprostane + dehydroascorbic acid + H2O -> 7-hydroperoxy-H4-neuroprostane + ascorbate in the cytosol. (reversible), no gene assigned.
- 10-hydroperoxy-H4-neuroprostane + ascorbate -> 10-hydroxy-E4-neuroprostane + dehydroascorbic acid + H2O in the cytosol. MA-R01422, no gene assigned.
- 10-hydroxy-E4-neuroprostane + dehydroascorbic acid + H2O -> 10-hydroperoxy-H4-neuroprostane + ascorbate in the cytosol. (reversible), no gene assigned.
- 10-hydroperoxy-H4-neuroprostane + ascorbate -> 10-hydroxy-D4-neuroprostane + dehydroascorbic acid + H2O in the cytosol. MA-R01423, no gene assigned.
- 10-hydroxy-D4-neuroprostane + dehydroascorbic acid + H2O -> 10-hydroperoxy-H4-neuroprostane + ascorbate in the cytosol. (reversible), no gene assigned.
- 11-hydroperoxy-H4-neuroprostane + ascorbate -> 11-hydroxy-E4-neuroprostane + dehydroascorbic acid + H2O in the cytosol. MA-R01424, no gene assigned.
- 11-hydroxy-E4-neuroprostane + dehydroascorbic acid + H2O -> 11-hydroperoxy-H4-neuroprostane + ascorbate in the cytosol. (reversible), no gene assigned.
- 11-hydroperoxy-H4-neuroprostane + ascorbate -> 11-hydroxy-D4-neuroprostane + dehydroascorbic acid + H2O in the cytosol. MA-R01425, no gene assigned.
- 11-hydroxy-D4-neuroprostane + dehydroascorbic acid + H2O -> 11-hydroperoxy-H4-neuroprostane + ascorbate in the cytosol. (reversible), no gene assigned.
- 13-hydroperoxy-H4-neuroprostane + ascorbate -> 13-hydroxy-E4-neuroprostane + dehydroascorbic acid + H2O in the cytosol. MA-R01426, no gene assigned.
- 13-hydroxy-E4-neuroprostane + dehydroascorbic acid + H2O -> 13-hydroperoxy-H4-neuroprostane + ascorbate in the cytosol. (reversible), no gene assigned.
- 13-hydroperoxy-H4-neuroprostane + 2 H+ -> 13-hydroxy-D4-neuroprostane + H2O in the cytosol. MA-R01427, no gene assigned.
- 13-hydroxy-D4-neuroprostane + H2O -> 13-hydroperoxy-H4-neuroprostane + 2 H+ in the cytosol. (reversible), no gene assigned.
- 20-hydroperoxy-H4-neuroprostane + ascorbate -> 20-hydroxy-D4-neuroprostane + dehydroascorbic acid + H2O in the cytosol. MA-R01432, no gene assigned.
- 20-hydroxy-D4-neuroprostane + dehydroascorbic acid + H2O -> 20-hydroperoxy-H4-neuroprostane + ascorbate in the cytosol. (reversible), no gene assigned.
- 20-hydroperoxy-H4-neuroprostane + ascorbate -> 20-hydroxy-E4-neuroprostane + dehydroascorbic acid + H2O in the cytosol. MA-R01433, no gene assigned.
- 20-hydroxy-E4-neuroprostane + dehydroascorbic acid + H2O -> 20-hydroperoxy-H4-neuroprostane + ascorbate in the cytosol. (reversible), no gene assigned.
- ascorbate + O2 + peptidylglycine + 7.3099e-07 prot_P97467 -> dehydroascorbic acid + H2O + peptidylamidoglycolate in the cytosol. (reversible) (No1), encoded by Pam.
- dehydroascorbic acid + H2O + peptidylamidoglycolate + 7.3099e-07 prot_P97467 -> ascorbate + O2 + peptidylglycine in the cytosol. (No1), encoded by Pam.
- 2 DHA + 3 O2 -> 11-peroxy-docosahexaenoate + 4-hydroperoxy-H4-neuroprostane + H+ in the cytosol. MA-R01410, no gene assigned.
- 11-peroxy-docosahexaenoate + H+ -> DHA + O2- in the cytosol. MA-R01406, no gene assigned.
- 2 DHA + 3 O2 -> 11-peroxy-docosahexaenoate + 7-hydroperoxy-H4-neuroprostane + H+ in the cytosol. MA-R01411, no gene assigned.
- 2 DHA + 3 O2 -> 10-hydroperoxy-H4-neuroprostane + 14-peroxy-docosahexaenoate + H+ in the cytosol. MA-R01412, no gene assigned.
- 14-peroxy-docosahexaenoate + H+ -> DHA + O2- in the cytosol. MA-R01407, no gene assigned.
- 2 DHA + 3 O2 -> 11-hydroperoxy-H4-neuroprostane + 7-peroxy-docosahexaenoate + H+ in the cytosol. MA-R01413, no gene assigned.
- 2 DHA + 3 O2 -> 13-hydroperoxy-H4-neuroprostane + 17-peroxy-docosahexaenoate + H+ in the cytosol. MA-R01414, no gene assigned.
- 17-peroxy-docosahexaenoate + H+ -> DHA + O2- in the cytosol. MA-R01409, no gene assigned.
- 2 DHA + 3 O2 -> 14-peroxy-docosahexaenoate + 17-hydroperoxy-H4-neuroprostane + H+ in the cytosol. MA-R01416, no gene assigned.
- 17-hydroperoxy-H4-neuroprostane + 2 H+ -> 17-hydroxy-E4-neuroprostane + H2O in the cytosol. MA-R01430, no gene assigned.
- 17-hydroxy-E4-neuroprostane + H2O -> 17-hydroperoxy-H4-neuroprostane + 2 H+ in the cytosol. (reversible), no gene assigned.
- 17-hydroperoxy-H4-neuroprostane + 2 H+ -> 17-hydroxy-D4-neuroprostane + H2O in the cytosol. MA-R01431, no gene assigned.
- 17-hydroxy-D4-neuroprostane + H2O -> 17-hydroperoxy-H4-neuroprostane + 2 H+ in the cytosol. (reversible), no gene assigned.
- 2 DHA + 3 O2 -> 16-peroxy-docosahexaenoate + 20-hydroperoxy-H4-neuroprostane + H+ in the cytosol. MA-R01417, no gene assigned.
- 16-peroxy-docosahexaenoate + H+ -> DHA + O2- in the cytosol. MA-R01408, no gene assigned.
- DHA + O2- -> 7-peroxy-docosahexaenoate + H+ in the cytosol. (reversible), no gene assigned.
- DHA + O2- -> 8-peroxy-docosahexaenoate + H+ in the cytosol. (reversible), no gene assigned.
- 8-peroxy-docosahexaenoate + H+ -> DHA + O2- in the cytosol. MA-R01404, no gene assigned.
- DHA + O2- -> 11-peroxy-docosahexaenoate + H+ in the cytosol. (reversible), no gene assigned.
- DHA + O2- -> 14-peroxy-docosahexaenoate + H+ in the cytosol. (reversible), no gene assigned.
- DHA + O2- -> 16-peroxy-docosahexaenoate + H+ in the cytosol. (reversible), no gene assigned.
- DHA + O2- -> 17-peroxy-docosahexaenoate + H+ in the cytosol. (reversible), no gene assigned.
- 4-hydroperoxy-H4-neuroprostane + 2 H+ -> 4-hydroxy-D4-neuroprostane + H2O in the cytosol. MA-R01418, no gene assigned.
- 4-hydroxy-D4-neuroprostane + H2O -> 4-hydroperoxy-H4-neuroprostane + 2 H+ in the cytosol. (reversible), no gene assigned.
- 4-hydroperoxy-H4-neuroprostane + 2 H+ -> 4-hydroxy-E4-neuroprostane + H2O in the cytosol. MA-R01419, no gene assigned.
- 4-hydroxy-E4-neuroprostane + H2O -> 4-hydroperoxy-H4-neuroprostane + 2 H+ in the cytosol. (reversible), no gene assigned.
- [phosphorylase A] + 4 H2O -> 2 [phosphorylase B] + 4 H+ + 4 Pi in the cytosol. MA-R09489 (EC 3.1.3.17), no gene assigned.
- 2 [phosphorylase B] + 4 ATP -> pmet_MA-R09488 in the cytosol. (arm), encoded by Calm1 or Calm3 or Phka2 or Phkg2 or (Phka1 and Phkb and Phkg1).
- pmet_MA-R09488 + 1.1455e-05 prot_P0DP26 -> [phosphorylase A] + 4 ADP in the cytosol. (No1), encoded by Calm1.
- pmet_MA-R09488 + 1.1455e-05 prot_P0DP28 -> [phosphorylase A] + 4 ADP in the cytosol. (No2), encoded by Calm3.
- pmet_MA-R09488 + 1.1455e-05 prot_Q8BWJ3 -> [phosphorylase A] + 4 ADP in the cytosol. (No3), encoded by Phka2.
- pmet_MA-R09488 + 1.1455e-05 prot_Q9DB30 -> [phosphorylase A] + 4 ADP in the cytosol. (No4), encoded by Phkg2.
- pmet_MA-R09488 + 1.1455e-05 prot_P07934 + 1.1455e-05 prot_P18826 + 1.1455e-05 prot_Q7TSH2 -> [phosphorylase A] + 4 ADP in the cytosol. (No5), encoded by Phka1 and Phkb and Phkg1.
- [myosin light chain]-phosphate + H2O -> m00190c + H+ + Pi in the cytosol. MA-R09494 (EC 3.1.3.53), no gene assigned.
- m00190c + ATP -> pmet_MA-R09493 in the cytosol. (arm), encoded by Mylk or Mylk2 or Mylk3 or Mylk4 or Obsl1.
- pmet_MA-R09493 + 3.1566e-06 prot_Q6PDN3 -> [myosin light chain]-phosphate + ADP in the cytosol. (No1), encoded by Mylk.
- pmet_MA-R09493 + 3.1566e-06 prot_Q8VCR8 -> [myosin light chain]-phosphate + ADP in the cytosol. (No2), encoded by Mylk2.
- pmet_MA-R09493 + 3.1566e-06 prot_Q3UIZ8 -> [myosin light chain]-phosphate + ADP in the cytosol. (No3), encoded by Mylk3.
- pmet_MA-R09493 + 1.4172e-05 prot_Q5SUV5 -> [myosin light chain]-phosphate + ADP in the cytosol. (No4), encoded by Mylk4.
- pmet_MA-R09493 + 3.1566e-06 prot_D3YYU8 -> [myosin light chain]-phosphate + ADP in the cytosol. (No5), encoded by Obsl1.
- 1-deoxy-1-(N6-lysino)-D-fructose + ATP -> pmet_MA-R09466 in the cytosol. (arm), encoded by Fam20b or Fggy or Fn3k or Fn3krp or Nol9.
- 5.2214e-06 prot_Q8VCS3 + pmet_MA-R09466 -> ADP + fructoselysine-3-phosphate + H+ in the cytosol. (No1), encoded by Fam20b.
- ADP + fructoselysine-3-phosphate + H+ -> pmet_MA-R09466_REV in the cytosol. (reversible) (arm), encoded by Fam20b or Fggy or Fn3k or Fn3krp or Nol9.
- 3.5476e-09 prot_Q8VCS3 + pmet_MA-R09466_REV -> 1-deoxy-1-(N6-lysino)-D-fructose + ATP in the cytosol. (reversible) (No1), encoded by Fam20b.
- 3.5476e-09 prot_A2AJL3 + pmet_MA-R09466_REV -> 1-deoxy-1-(N6-lysino)-D-fructose + ATP in the cytosol. (reversible) (No2), encoded by Fggy.
- 3.5476e-09 prot_Q9ER35 + pmet_MA-R09466_REV -> 1-deoxy-1-(N6-lysino)-D-fructose + ATP in the cytosol. (reversible) (No3), encoded by Fn3k.
- 3.5476e-09 prot_Q8K274 + pmet_MA-R09466_REV -> 1-deoxy-1-(N6-lysino)-D-fructose + ATP in the cytosol. (reversible) (No4), encoded by Fn3krp.
- 3.5476e-09 prot_Q3TZX8 + pmet_MA-R09466_REV -> 1-deoxy-1-(N6-lysino)-D-fructose + ATP in the cytosol. (reversible) (No5), encoded by Nol9.
- 5.2214e-06 prot_A2AJL3 + pmet_MA-R09466 -> ADP + fructoselysine-3-phosphate + H+ in the cytosol. (No2), encoded by Fggy.
- 5.2214e-06 prot_Q9ER35 + pmet_MA-R09466 -> ADP + fructoselysine-3-phosphate + H+ in the cytosol. (No3), encoded by Fn3k.
- 5.2214e-06 prot_Q8K274 + pmet_MA-R09466 -> ADP + fructoselysine-3-phosphate + H+ in the cytosol. (No4), encoded by Fn3krp.
- 5.2214e-06 prot_Q3TZX8 + pmet_MA-R09466 -> ADP + fructoselysine-3-phosphate + H+ in the cytosol. (No5), encoded by Nol9.
- ADP + fructoseglycine-ketone-3-phosphate + H+ -> pmet_MA-R09467 in the cytosol. (arm), encoded by Fam20b or Fggy or Fn3k or Fn3krp or Nol9.
- 3.5476e-09 prot_Q8VCS3 + pmet_MA-R09467 -> ATP + fructoseglycine in the cytosol. (No1), encoded by Fam20b.
- ATP + fructoseglycine -> pmet_MA-R09467_REV in the cytosol. (reversible) (arm), encoded by Fam20b or Fggy or Fn3k or Fn3krp or Nol9.
- 5.2214e-06 prot_Q8VCS3 + pmet_MA-R09467_REV -> ADP + fructoseglycine-ketone-3-phosphate + H+ in the cytosol. (reversible) (No1), encoded by Fam20b.
- 5.2214e-06 prot_A2AJL3 + pmet_MA-R09467_REV -> ADP + fructoseglycine-ketone-3-phosphate + H+ in the cytosol. (reversible) (No2), encoded by Fggy.
- 5.2214e-06 prot_Q9ER35 + pmet_MA-R09467_REV -> ADP + fructoseglycine-ketone-3-phosphate + H+ in the cytosol. (reversible) (No3), encoded by Fn3k.
- 5.2214e-06 prot_Q8K274 + pmet_MA-R09467_REV -> ADP + fructoseglycine-ketone-3-phosphate + H+ in the cytosol. (reversible) (No4), encoded by Fn3krp.
- 5.2214e-06 prot_Q3TZX8 + pmet_MA-R09467_REV -> ADP + fructoseglycine-ketone-3-phosphate + H+ in the cytosol. (reversible) (No5), encoded by Nol9.
- 3.5476e-09 prot_A2AJL3 + pmet_MA-R09467 -> ATP + fructoseglycine in the cytosol. (No2), encoded by Fggy.
- 3.5476e-09 prot_Q9ER35 + pmet_MA-R09467 -> ATP + fructoseglycine in the cytosol. (No3), encoded by Fn3k.
- 3.5476e-09 prot_Q8K274 + pmet_MA-R09467 -> ATP + fructoseglycine in the cytosol. (No4), encoded by Fn3krp.
- 3.5476e-09 prot_Q3TZX8 + pmet_MA-R09467 -> ATP + fructoseglycine in the cytosol. (No5), encoded by Nol9.
- H+ + L-sorbose + NADH + 4.9692e-07 prot_Q64442 -> L-iditol + NAD+ in the cytosol. (No1), encoded by Sord.
- L-iditol + NAD+ + 4.9692e-07 prot_Q64442 -> H+ + L-sorbose + NADH in the cytosol. (reversible) (No1), encoded by Sord.
- (ADP-D-ribosyl)n+1-acceptor + NAD+ -> pmet_MA-R09487 in the cytosol. (arm), encoded by Parp1 or Parp10 or Parp11 or Parp12 or Parp14 or Parp16 or Parp2 or Parp3 or Parp4 or Parp6 or Parp8 or Parp9 or Tiparp or Zc3hav1 or (Tnks and Tnks2).
- pmet_MA-R09487 + 2.3148e-05 prot_P11103 -> (ADP-D-ribosyl)n-acceptor + H+ + nicotinamide in the cytosol. (No1), encoded by Parp1.
- (ADP-D-ribosyl)n-acceptor + H+ + nicotinamide -> pmet_MA-R09487_REV in the cytosol. (reversible) (arm), encoded by Parp1 or Parp10 or Parp11 or Parp12 or Parp14 or Parp16 or Parp2 or Parp3 or Parp4 or Parp6 or Parp8 or Parp9 or Tiparp or Zc3hav1 or (Tnks and Tnks2).
- 2.3148e-05 prot_P11103 + pmet_MA-R09487_REV -> (ADP-D-ribosyl)n+1-acceptor + NAD+ in the cytosol. (reversible) (No1), encoded by Parp1.
- 0.013889 prot_Q8CIE4 + pmet_MA-R09487_REV -> (ADP-D-ribosyl)n+1-acceptor + NAD+ in the cytosol. (reversible) (No2), encoded by Parp10.
- 0.013889 prot_Q8CFF0 + pmet_MA-R09487_REV -> (ADP-D-ribosyl)n+1-acceptor + NAD+ in the cytosol. (reversible) (No3), encoded by Parp11.
- 0.013889 prot_Q8BZ20 + pmet_MA-R09487_REV -> (ADP-D-ribosyl)n+1-acceptor + NAD+ in the cytosol. (reversible) (No4), encoded by Parp12.
- 0.013889 prot_Q2EMV9 + pmet_MA-R09487_REV -> (ADP-D-ribosyl)n+1-acceptor + NAD+ in the cytosol. (reversible) (No5), encoded by Parp14.
- 0.013889 prot_Q7TMM8 + pmet_MA-R09487_REV -> (ADP-D-ribosyl)n+1-acceptor + NAD+ in the cytosol. (reversible) (No6), encoded by Parp16.
- 2.3148e-05 prot_O88554 + pmet_MA-R09487_REV -> (ADP-D-ribosyl)n+1-acceptor + NAD+ in the cytosol. (reversible) (No7), encoded by Parp2.
- 0.013889 prot_Q3ULW8 + pmet_MA-R09487_REV -> (ADP-D-ribosyl)n+1-acceptor + NAD+ in the cytosol. (reversible) (No8), encoded by Parp3.
- 0.013889 prot_E9PYK3 + pmet_MA-R09487_REV -> (ADP-D-ribosyl)n+1-acceptor + NAD+ in the cytosol. (reversible) (No9), encoded by Parp4.
- 0.013889 prot_Q6P6P7 + pmet_MA-R09487_REV -> (ADP-D-ribosyl)n+1-acceptor + NAD+ in the cytosol. (reversible) (No10), encoded by Parp6.
- 0.013889 prot_Q3UD82 + pmet_MA-R09487_REV -> (ADP-D-ribosyl)n+1-acceptor + NAD+ in the cytosol. (reversible) (No11), encoded by Parp8.
- 0.013889 prot_Q8CAS9 + pmet_MA-R09487_REV -> (ADP-D-ribosyl)n+1-acceptor + NAD+ in the cytosol. (reversible) (No12), encoded by Parp9.
- 0.013889 prot_Q8C1B2 + pmet_MA-R09487_REV -> (ADP-D-ribosyl)n+1-acceptor + NAD+ in the cytosol. (reversible) (No13), encoded by Tiparp.
- 2.3148e-05 prot_Q3UPF5 + pmet_MA-R09487_REV -> (ADP-D-ribosyl)n+1-acceptor + NAD+ in the cytosol. (reversible) (No14), encoded by Zc3hav1.
- 2.3148e-05 prot_Q3UES3 + 2.3148e-05 prot_Q6PFX9 + pmet_MA-R09487_REV -> (ADP-D-ribosyl)n+1-acceptor + NAD+ in the cytosol. (reversible) (No15), encoded by Tnks and Tnks2.
- pmet_MA-R09487 + 2.3148e-05 prot_Q8CIE4 -> (ADP-D-ribosyl)n-acceptor + H+ + nicotinamide in the cytosol. (No2), encoded by Parp10.
- pmet_MA-R09487 + 2.3148e-05 prot_Q8CFF0 -> (ADP-D-ribosyl)n-acceptor + H+ + nicotinamide in the cytosol. (No3), encoded by Parp11.
- pmet_MA-R09487 + 2.3148e-05 prot_Q8BZ20 -> (ADP-D-ribosyl)n-acceptor + H+ + nicotinamide in the cytosol. (No4), encoded by Parp12.
- pmet_MA-R09487 + 2.3148e-05 prot_Q2EMV9 -> (ADP-D-ribosyl)n-acceptor + H+ + nicotinamide in the cytosol. (No5), encoded by Parp14.
- pmet_MA-R09487 + 2.3148e-05 prot_Q7TMM8 -> (ADP-D-ribosyl)n-acceptor + H+ + nicotinamide in the cytosol. (No6), encoded by Parp16.
- pmet_MA-R09487 + 2.3148e-05 prot_O88554 -> (ADP-D-ribosyl)n-acceptor + H+ + nicotinamide in the cytosol. (No7), encoded by Parp2.
- pmet_MA-R09487 + 2.3148e-05 prot_Q3ULW8 -> (ADP-D-ribosyl)n-acceptor + H+ + nicotinamide in the cytosol. (No8), encoded by Parp3.
- pmet_MA-R09487 + 2.3148e-05 prot_E9PYK3 -> (ADP-D-ribosyl)n-acceptor + H+ + nicotinamide in the cytosol. (No9), encoded by Parp4.
- pmet_MA-R09487 + 2.3148e-05 prot_Q6P6P7 -> (ADP-D-ribosyl)n-acceptor + H+ + nicotinamide in the cytosol. (No10), encoded by Parp6.
- pmet_MA-R09487 + 2.3148e-05 prot_Q3UD82 -> (ADP-D-ribosyl)n-acceptor + H+ + nicotinamide in the cytosol. (No11), encoded by Parp8.
- pmet_MA-R09487 + 2.3148e-05 prot_Q8CAS9 -> (ADP-D-ribosyl)n-acceptor + H+ + nicotinamide in the cytosol. (No12), encoded by Parp9.
- pmet_MA-R09487 + 2.3148e-05 prot_Q8C1B2 -> (ADP-D-ribosyl)n-acceptor + H+ + nicotinamide in the cytosol. (No13), encoded by Tiparp.
- pmet_MA-R09487 + 2.3148e-05 prot_Q3UPF5 -> (ADP-D-ribosyl)n-acceptor + H+ + nicotinamide in the cytosol. (No14), encoded by Zc3hav1.
- pmet_MA-R09487 + 2.3148e-05 prot_Q3UES3 + 2.3148e-05 prot_Q6PFX9 -> (ADP-D-ribosyl)n-acceptor + H+ + nicotinamide in the cytosol. (No15), encoded by Tnks and Tnks2.
- pmet_MA-R09491 + 4.085e-06 prot_Q8BM54 -> N-ubiquityllysine + AMP + PPi in the cytosol. (No51), encoded by Mkrn3.
- pmet_MA-R09491 + 4.085e-06 prot_P46935 -> N-ubiquityllysine + AMP + PPi in the cytosol. (No52), encoded by Mul1.
- pmet_MA-R09491 + 4.085e-06 prot_Q8CFI0 -> N-ubiquityllysine + AMP + PPi in the cytosol. (No53), encoded by Mycbp2.
- pmet_MA-R09491 + 4.085e-06 prot_Q923S6 -> N-ubiquityllysine + AMP + PPi in the cytosol. (No54), encoded by Mylip.
- pmet_MA-R09491 + 4.085e-06 prot_Q0MW30 -> N-ubiquityllysine + AMP + PPi in the cytosol. (No55), encoded by Nedd4.
- pmet_MA-R09491 + 4.085e-06 prot_Q8BR37 -> N-ubiquityllysine + AMP + PPi in the cytosol. (No56), encoded by Nedd4l.
- pmet_MA-R09491 + 2.3343e-06 prot_Q9WU00 -> N-ubiquityllysine + AMP + PPi in the cytosol. (No57), encoded by Neurl1a.
- pmet_MA-R09491 + 4.085e-06 prot_O55176 -> N-ubiquityllysine + AMP + PPi in the cytosol. (No58), encoded by Neurl1b.